# Tyrosine metabolism - Mycobacterium tuberculosis CCDC5079
KEGG pathway mte00350
Organism: Mycobacterium tuberculosis CCDC5079 (Prokaryotes > Bacteria > Actinomycetota > Mycobacterium)
Genes are placed on KEGG's reference pathway by orthology. The organism may not use every step.
Class: Metabolism > Amino acid metabolism

[Reactions]
L-Tyrosine <=> 3-(4-Hydroxyphenyl)pyruvate. L-Tyrosine + 2-Oxoglutarate <=> 3-(4-Hydroxyphenyl)pyruvate + L-Glutamate (R00734, EC 2.6.1.9). Catalysed by histidinol-phosphate aminotransferase: CCDC5079_3500, CCDC5079_1477, CCDC5079_2068.
3,4-Dihydroxyphenylacetate => Homovanillate. S-Adenosyl-L-methionine + 3,4-Dihydroxyphenylacetate <=> S-Adenosyl-L-homocysteine + Homovanillate (R03304, EC 2.1.1.6). Catalysed by catechol O-methyltransferase: CCDC5079_1579.
Tyramine => 4-Hydroxyphenylacetaldehyde. Tyramine + H2O + Oxygen <=> 4-Hydroxyphenylacetaldehyde + Ammonia + Hydrogen peroxide (R02382, EC 1.4.3.4). Catalysed by monoamine oxidase: CCDC5079_2925.
Succinate semialdehyde => Succinate. Succinate semialdehyde + NAD+ + H2O <=> Succinate + NADH + H+ (R00713, EC 1.2.1.16). Catalysed by succinate-semialdehyde dehydrogenase / glutarate-semialdehyde dehydrogenase: CCDC5079_0219, CCDC5079_1606.
Succinate semialdehyde => Succinate. Succinate semialdehyde + NADP+ + H2O <=> Succinate + NADPH + H+ (R00714, EC 1.2.1.16, 1.2.1.79). Catalysed by succinate-semialdehyde dehydrogenase / glutarate-semialdehyde dehydrogenase: CCDC5079_0219, CCDC5079_1606.
Dopamine => 3,4-Dihydroxyphenylacetaldehyde. Dopamine + H2O + Oxygen <=> 3,4-Dihydroxyphenylacetaldehyde + Ammonia + Hydrogen peroxide (R04300, EC 1.4.3.4). Catalysed by monoamine oxidase: CCDC5079_2925.
Dopamine => 3-Methoxytyramine. S-Adenosyl-L-methionine + Dopamine <=> S-Adenosyl-L-homocysteine + 3-Methoxytyramine (R04301, EC 2.1.1.6). Catalysed by catechol O-methyltransferase: CCDC5079_1579.
3-Methoxytyramine => 3-Methoxy-4-hydroxyphenylacetaldehyde. 3-Methoxytyramine + H2O + Oxygen <=> 3-Methoxy-4-hydroxyphenylacetaldehyde + Hydrogen peroxide + Ammonia (R04890, EC 1.4.3.4). Catalysed by monoamine oxidase: CCDC5079_2925.
L-Noradrenaline => 3,4-Dihydroxymandelaldehyde. L-Noradrenaline + H2O + Oxygen <=> 3,4-Dihydroxymandelaldehyde + Ammonia + Hydrogen peroxide (R02532, EC 1.4.3.4). Catalysed by monoamine oxidase: CCDC5079_2925.
3,4-Dihydroxymandelate <=> 3-Methoxy-4-hydroxymandelate. S-Adenosyl-L-methionine + 3,4-Dihydroxymandelate <=> S-Adenosyl-L-homocysteine + 3-Methoxy-4-hydroxymandelate (R04887, EC 2.1.1.6). Catalysed by catechol O-methyltransferase: CCDC5079_1579.
L-Noradrenaline => L-Normetanephrine. S-Adenosyl-L-methionine + L-Noradrenaline <=> S-Adenosyl-L-homocysteine + L-Normetanephrine (R02534, EC 2.1.1.6). Catalysed by catechol O-methyltransferase: CCDC5079_1579.
L-Normetanephrine => 3-Methoxy-4-hydroxyphenylglycolaldehyde. L-Normetanephrine + H2O + Oxygen <=> 3-Methoxy-4-hydroxyphenylglycolaldehyde + Ammonia + Hydrogen peroxide (R04893, EC 1.4.3.4). Catalysed by monoamine oxidase: CCDC5079_2925.
L-Adrenaline => 3,4-Dihydroxymandelaldehyde. L-Adrenaline + H2O + Oxygen <=> 3,4-Dihydroxymandelaldehyde + Methylamine + Hydrogen peroxide (R02919, EC 1.4.3.4). Catalysed by monoamine oxidase: CCDC5079_2925.
L-Adrenaline => L-Metanephrine. S-Adenosyl-L-methionine + L-Adrenaline <=> S-Adenosyl-L-homocysteine + L-Metanephrine (R02920, EC 2.1.1.6). Catalysed by catechol O-methyltransferase: CCDC5079_1579.
L-Metanephrine => 3-Methoxy-4-hydroxyphenylglycolaldehyde. L-Metanephrine + H2O + Oxygen <=> 3-Methoxy-4-hydroxyphenylglycolaldehyde + Hydrogen peroxide + Methylamine (R04894, EC 1.4.3.4). Catalysed by monoamine oxidase: CCDC5079_2925.
3,4-Dihydroxyphenylethyleneglycol <=> 3,4-Dihydroxymandelaldehyde. 3,4-Dihydroxyphenylethyleneglycol + NAD+ <=> 3,4-Dihydroxymandelaldehyde + NADH + H+ (R04880, EC 1.1.1.1). Catalysed by alcohol dehydrogenase: CCDC5079_1427; S-(hydroxymethyl)glutathione dehydrogenase / alcohol dehydrogenase: CCDC5079_0704; alcohol dehydrogenase, propanol-preferring: CCDC5079_1719.
3,4-Dihydroxyphenylethyleneglycol => 3-Methoxy-4-hydroxyphenylethyleneglycol. S-Adenosyl-L-methionine + 3,4-Dihydroxyphenylethyleneglycol <=> S-Adenosyl-L-homocysteine + 3-Methoxy-4-hydroxyphenylethyleneglycol (R04881, EC 2.1.1.6). Catalysed by catechol O-methyltransferase: CCDC5079_1579.
